A KEGG organism pathway
Organism: Vibrio sp. STUT-A16 (Prokaryotes > Bacteria > other Gammaproteobacteria > Vibrio)
The steps and any description are KEGG's general ones. This genome's genes are matched to them by orthology.
Only part of this genome's gene assignments is listed here.

## Reaction sequence 1 (genes listed for only part of it)
1. D-Glucose 1-phosphate => dTDP-glucose. dTTP + D-Glucose 1-phosphate <=> Diphosphate + dTDP-glucose (R02328, EC 2.7.7.24). Catalysed by glucose-1-phosphate thymidylyltransferase: rmlA (VspSTUT16_28930).
2. dTDP-glucose => dTDP-4-oxo-6-deoxy-D-glucose. dTDP-glucose <=> dTDP-4-oxo-6-deoxy-D-glucose + H2O (R06513, EC 4.2.1.46). Catalysed by dTDP-glucose 4,6-dehydratase: rffG (VspSTUT16_28940).
3. dTDP-4-oxo-6-deoxy-D-glucose => dTDP-4-dehydro-beta-L-rhamnose. Reaction R06514.
4. dTDP-4-dehydro-beta-L-rhamnose => dTDP-L-rhamnose. Reaction R02777.

## Further reactions
- 1D-myo-Inositol 3-phosphate => myo-Inositol. 1D-myo-Inositol 3-phosphate + H2O <=> myo-Inositol + Orthophosphate (R01187, EC 3.1.3.25). Catalysed by myo-inositol-1(or 4)-monophosphatase: VspSTUT16_25200.

This pathway is Streptomycin biosynthesis - Vibrio sp. STUT-A16.
KEGG pathway vis00521
Class: Metabolism > Biosynthesis of other secondary metabolites

Streptomycin is an aminocyclitol-aminoglycoside antibiotic produced by Streptomyces griseus. Streptomycin consists of aminocyclitol (streptidine), 6-deoxyhexose (streptose), and N-methyl-L-glucosamine moieties, which are formed by independent biosynthetic pathways. All of the moieties are derived from D-glucose. The streptidine moiety is synthesized via myo-inositol, which is then oxidized at C-1 and transaminated to give scyllo-inosamine. After phosphorylation, the compound is transamidinated by arginine. The same procedure is repeated at the C-3 position. The streptose moiety is made from D-glucose via a dTDP-glucose pathway. The exact biosynthetic route for the N-methyl-L-glucosamine moiety is unknown, though the biosynthetic gene cluster have been proposed.
